Fatty acid synthesis in Enterococcus faecium VAN 327
Subsystem of AGORA2 Enterococcus faecium VAN 327, a genome-scale metabolic model of Enterococcus faecium VAN 327, version 2.01. It holds 101 reactions and 6 genes.

1. 2-methylpropionyl-ACPmalonyl-[acyl-carrier-protein] C-acyltransferase (decarboxylating) (3OAS2M3), EC 2.3.1.41
   2-methylpropionyl-ACP,isobutyryl-ACP + H+ + Malonyl-[acyl-carrier protein] -> 4-methyl-3-oxo-pentanoyl-ACP + acyl carrier protein + CO2  (cytosol)
   Genes: WQ1_RS15585 and WQ1_RS15565
   MetaNetX MNXR47568

2. 4-methyl-3-oxo-pentanoyl-ACPNADP+ oxidoreductase (3OAR4M5), EC 1.1.1.100
   4-methyl-3-oxo-pentanoyl-ACP + H+ + NADPH <-> 4-methyl-3-hydroxy-pentanoyl-ACP + NADP+  (cytosol)
   Genes: WQ1_RS15570 or WQ1_RS04115
   MetaNetX MNXR27684

3. 3-methylbutanoyl-ACPmalonyl-[acyl-carrier-protein] C-acyltransferase (decarboxylating) (3OAS3M4), EC 2.3.1.41
   3-methylbutanoyl-ACP,isovaleryl-ACP + H+ + Malonyl-[acyl-carrier protein] -> 5-methyl-3-oxo-hexanoyl-ACP + acyl carrier protein + CO2  (cytosol)
   Genes: WQ1_RS15585 and WQ1_RS15565
   MetaNetX MNXR47561

4. 5-methyl-3-oxo-hexanoyl-ACPNADP+ oxidoreductase (3OAR5M6), EC 1.1.1.100
   5-methyl-3-oxo-hexanoyl-ACP + H+ + NADPH <-> 5-methyl-3-hydroxy-hexanoyl-ACP + NADP+  (cytosol)
   Genes: WQ1_RS04115 or WQ1_RS15570
   MetaNetX MNXR27659

5. 5-methyl-3-hydroxy-hexanoyl-ACP hydro-lyase (3HAD5M6), EC 4.2.1.59
   5-methyl-3-hydroxy-hexanoyl-ACP -> 5-methyl-trans-hex-2-enoyl-ACP + H2O  (cytosol)
   MetaNetX MNXR27660

6. 5-methyl-trans-hex-2-enoyl-ACPNAD+ oxidoreductase (A-specific) (EAR5M6x), EC 1.3.1.9
   5-methyl-trans-hex-2-enoyl-ACP + H+ + NADH -> 5-methyl-hexanoyl-ACP + NAD+  (cytosol)
   Genes: WQ1_RS09030
   MetaNetX MNXR27713

7. 5-methyl-hexanoyl-ACPmalonyl-[acyl-carrier-protein] C-acyltransferase (decarboxylating) (3OAS5M6), EC 2.3.1.41
   5-methyl-hexanoyl-ACP + H+ + Malonyl-[acyl-carrier protein] -> 7-methyl-3-oxo-octanoyl-ACP + acyl carrier protein + CO2  (cytosol)
   Genes: WQ1_RS15585 and WQ1_RS15565
   MetaNetX MNXR47562

8. 7-methyl-3-oxo-octanoyl-ACPNADP+ oxidoreductase (3OAR7M8), EC 1.1.1.100
   7-methyl-3-oxo-octanoyl-ACP + H+ + NADPH <-> 7-methyl-3-hydroxy-octanoyl-ACP + NADP+  (cytosol)
   Genes: WQ1_RS04115 or WQ1_RS15570
   MetaNetX MNXR27663

9. 7-methyl-3-hydroxy-octanoyl-ACP hydro-lyase (3HAD7M8), EC 4.2.1.59
   7-methyl-3-hydroxy-octanoyl-ACP -> 7-methyl-trans-oct-2-enoyl-ACP + H2O  (cytosol)
   MetaNetX MNXR27664

10. 7-methyl-trans-oct-2-enoyl-ACPNAD+ oxidoreductase (A-specific) (EAR7M8x), EC 1.3.1.9
   7-methyl-trans-oct-2-enoyl-ACP + H+ + NADH -> 7-methyl-octanoyl-ACP + NAD+  (cytosol)
   Genes: WQ1_RS09030
   MetaNetX MNXR27714

11. 7-methyl-octanoyl-ACPmalonyl-[acyl-carrier-protein] C-acyltransferase (decarboxylating) (3OAS7M8), EC 2.3.1.41
   7-methyl-octanoyl-ACP + H+ + Malonyl-[acyl-carrier protein] -> 9-methyl-3-oxo-decanoyl-ACP + acyl carrier protein + CO2  (cytosol)
   Genes: WQ1_RS15565 and WQ1_RS15585
   MetaNetX MNXR47563

12. 9-methyl-3-oxo-decanoyl-ACPNADP+ oxidoreductase (3OAR9M10), EC 1.1.1.100
   9-methyl-3-oxo-decanoyl-ACP + H+ + NADPH <-> 9-methyl-3-hydroxy-decanoyl-ACP + NADP+  (cytosol)
   Genes: WQ1_RS04115 or WQ1_RS15570
   MetaNetX MNXR27667

13. 9-methyl-3-hydroxy-decanoyl-ACP hydro-lyase (3HAD9M10), EC 4.2.1.59
   9-methyl-3-hydroxy-decanoyl-ACP -> 9-methyl-trans-dec-2-enoyl-ACP + H2O  (cytosol)
   MetaNetX MNXR27668

14. 9-methyl-trans-dec-2-enoyl-ACPNAD+ oxidoreductase (A-specific) (EAR9M10x), EC 1.3.1.9
   9-methyl-trans-dec-2-enoyl-ACP + H+ + NADH -> 9-methyl-decanoyl-ACP + NAD+  (cytosol)
   Genes: WQ1_RS09030
   MetaNetX MNXR27715

15. 9-methyl-decanoyl-ACPmalonyl-[acyl-carrier-protein] C-acyltransferase (decarboxylating) (3OAS9M10), EC 2.3.1.41
   9-methyl-decanoyl-ACP + H+ + Malonyl-[acyl-carrier protein] -> 11-methyl-3-oxo-dodecanoyl-ACP + acyl carrier protein + CO2  (cytosol)
   Genes: WQ1_RS15585 and WQ1_RS15565
   MetaNetX MNXR47564

16. 11-methyl-3-oxo-dodecanoyl-ACPNADP+ oxidoreductase (3OAR11M12), EC 1.1.1.100
   11-methyl-3-oxo-dodecanoyl-ACP + H+ + NADPH <-> 11-methyl-3-hydroxy-dodecanoyl-ACP + NADP+  (cytosol)
   Genes: WQ1_RS04115 or WQ1_RS15570
   MetaNetX MNXR27671

17. 11-methyl-3-hydroxy-dodecanoyl-ACP hydro-lyase (3HAD11M12), EC 4.2.1.59
   11-methyl-3-hydroxy-dodecanoyl-ACP -> 11-methyl-trans-dodec-2-enoyl-ACP + H2O  (cytosol)
   MetaNetX MNXR27672

18. 11-methyl-trans-dodec-2-enoyl-ACPNAD+ oxidoreductase (A-specific) (EAR11M12x), EC 1.3.1.9
   11-methyl-trans-dodec-2-enoyl-ACP + H+ + NADH -> 11-methyl-dodecanoyl-ACP + NAD+  (cytosol)
   Genes: WQ1_RS09030
   MetaNetX MNXR27716

19. 11-methyl-dodecanoyl-ACPmalonyl-[acyl-carrier-protein] C-acyltransferase (decarboxylating) (3OAS11M12), EC 2.3.1.41
   11-methyl-dodecanoyl-ACP + H+ + Malonyl-[acyl-carrier protein] -> 13-methyl-3-oxo-tetra-decanoyl-ACP + acyl carrier protein + CO2  (cytosol)
   Genes: WQ1_RS15565 and WQ1_RS15585
   MetaNetX MNXR47565

20. 13-methyl-3-oxo-tetra-decanoyl-ACPNADP+ oxidoreductase (3OAR13M14), EC 1.1.1.100
   13-methyl-3-oxo-tetra-decanoyl-ACP + H+ + NADPH <-> 13-methyl-3-hydroxy-tetra-decanoyl-ACP + NADP+  (cytosol)
   Genes: WQ1_RS04115 or WQ1_RS15570
   MetaNetX MNXR27675

21. 13-methyl-3-hydroxy-tetra-decanoyl-ACP hydro-lyase (3HAD13M14), EC 4.2.1.59
   13-methyl-3-hydroxy-tetra-decanoyl-ACP -> 13-methyl-trans-tetra-dec-2-enoyl-ACP + H2O  (cytosol)
   MetaNetX MNXR27676

22. 13-methyl-trans-tetra-dec-2-enoyl-ACPNAD+ oxidoreductase (A-specific) (EAR13M14x), EC 1.3.1.9
   13-methyl-trans-tetra-dec-2-enoyl-ACP + H+ + NADH -> 13-methyl-tetra-decanoyl-ACP + NAD+  (cytosol)
   Genes: WQ1_RS09030
   MetaNetX MNXR27717

23. 13-methyl-tetra-decanoyl-ACPmalonyl-[acyl-carrier-protein] C-acyltransferase (decarboxylating) (3OAS13M14), EC 2.3.1.41
   13-methyl-tetra-decanoyl-ACP + H+ + Malonyl-[acyl-carrier protein] -> 15-methyl-3-oxo-hexa-decanoyl-ACP + acyl carrier protein + CO2  (cytosol)
   Genes: WQ1_RS15565 and WQ1_RS15585
   MetaNetX MNXR47566

24. 15-methyl-3-oxo-hexa-decanoyl-ACPNADP+ oxidoreductase (3OAR15M16), EC 1.1.1.100
   15-methyl-3-oxo-hexa-decanoyl-ACP + H+ + NADPH <-> 15-methyl-3-hydroxy-hexa-decanoyl-ACP + NADP+  (cytosol)
   Genes: WQ1_RS15570 or WQ1_RS04115
   MetaNetX MNXR27679

25. 15-methyl-3-hydroxy-hexa-decanoyl-ACP hydro-lyase (3HAD15M16), EC 4.2.1.59
   15-methyl-3-hydroxy-hexa-decanoyl-ACP -> 15-methyl-trans-hexa-dec-2-enoyl-ACP + H2O  (cytosol)
   MetaNetX MNXR27680

26. 15-methyl-trans-hexa-dec-2-enoyl-ACPNAD+ oxidoreductase (A-specific) (EAR15M16x), EC 1.3.1.9
   15-methyl-trans-hexa-dec-2-enoyl-ACP + H+ + NADH -> 15-methyl-hexa-decanoyl-ACP + NAD+  (cytosol)
   Genes: WQ1_RS09030
   MetaNetX MNXR27718

27. 4-methyl-3-oxo-hexanoyl-ACPmalonyl-[acyl-carrier-protein] C-acyltransferase (decarboxylating) (3OAS4M3O6), EC 2.3.1.41
   2-methylbutanoyl-ACP,2-methylbutyryl-ACP + H+ + Malonyl-[acyl-carrier protein] -> 4-methyl-3-oxo-hexanoyl-ACP + acyl carrier protein + CO2  (cytosol)
   Genes: WQ1_RS15585 and WQ1_RS15565
   MetaNetX MNXR47554

28. 4-methyl-3-oxo-hexanoyl-ACPNADP+ oxidoreductase (3OAR4M6), EC 1.1.1.100
   4-methyl-3-oxo-hexanoyl-ACP + H+ + NADPH <-> 4-methyl-3-hydroxy-hexanoyl-ACP + NADP+  (cytosol)
   Genes: WQ1_RS15570 or WQ1_RS04115
   MetaNetX MNXR27634

29. 4-methyl-3-hydroxy-hexanoyl-ACP hydro-lyase (3HAD4M6), EC 4.2.1.59
   4-methyl-3-hydroxy-hexanoyl-ACP -> 4-methyl-trans-hex-2-enoyl-ACP + H2O  (cytosol)
   MetaNetX MNXR27635

30. 4-methyl-trans-hex-2-enoyl-ACPNAD+ oxidoreductase (A-specific) (EAR4M6x), EC 1.3.1.9
   4-methyl-trans-hex-2-enoyl-ACP + H+ + NADH -> 4-methyl-hexanoyl-ACP + NAD+  (cytosol)
   Genes: WQ1_RS09030
   MetaNetX MNXR27707

31. 4-methyl-hexanoyl-ACPmalonyl-[acyl-carrier-protein] C-acyltransferase (decarboxylating) (3OAS4M6), EC 2.3.1.41
   4-methyl-hexanoyl-ACP + H+ + Malonyl-[acyl-carrier protein] -> 6-methyl-3-oxo-octanoyl-ACP + acyl carrier protein + CO2  (cytosol)
   Genes: WQ1_RS15565 and WQ1_RS15585
   MetaNetX MNXR47555

32. 6-methyl-3-oxo-octanoyl-ACPNADP+ oxidoreductase (3OAR6M8), EC 1.1.1.100
   6-methyl-3-oxo-octanoyl-ACP + H+ + NADPH <-> 6-methyl-3-hydroxy-octanoyl-ACP + NADP+  (cytosol)
   Genes: WQ1_RS04115 or WQ1_RS15570
   MetaNetX MNXR27638

33. 6-methyl-3-hydroxy-octanoyl-ACP hydro-lyase (3HAD6M8), EC 4.2.1.59
   6-methyl-3-hydroxy-octanoyl-ACP -> 6-methyl-trans-oct-2-enoyl-ACP + H2O  (cytosol)
   MetaNetX MNXR27639

34. 6-methyl-trans-oct-2-enoyl-ACPNAD+ oxidoreductase (A-specific) (EAR6M8x), EC 1.3.1.9
   6-methyl-trans-oct-2-enoyl-ACP + H+ + NADH -> 6-methyl-octanoyl-ACP + NAD+  (cytosol)
   Genes: WQ1_RS09030
   MetaNetX MNXR27708

35. 6-methyl-octanoyl-ACPmalonyl-[acyl-carrier-protein] C-acyltransferase (decarboxylating) (3OAS6M8), EC 2.3.1.41
   6-methyl-octanoyl-ACP + H+ + Malonyl-[acyl-carrier protein] -> 8-methyl-3-oxo-decanoyl-ACP + acyl carrier protein + CO2  (cytosol)
   Genes: WQ1_RS15585 and WQ1_RS15565
   MetaNetX MNXR47556

36. 8-methyl-3-oxo-decanoyl-ACPNADP+ oxidoreductase (3OAR8M10), EC 1.1.1.100
   8-methyl-3-oxo-decanoyl-ACP + H+ + NADPH <-> 8-methyl-3-hydroxy-decanoyl-ACP + NADP+  (cytosol)
   Genes: WQ1_RS04115 or WQ1_RS15570
   MetaNetX MNXR27642

37. 8-methyl-3-hydroxy-decanoyl-ACP hydro-lyase (3HAD8M10), EC 4.2.1.59
   8-methyl-3-hydroxy-decanoyl-ACP -> 8-methyl-trans-dec-2-enoyl-ACP + H2O  (cytosol)
   MetaNetX MNXR27643

38. 8-methyl-trans-dec-2-enoyl-ACPNAD+ oxidoreductase (A-specific) (EAR8M10x), EC 1.3.1.9
   8-methyl-trans-dec-2-enoyl-ACP + H+ + NADH -> 8-methyl-decanoyl-ACP + NAD+  (cytosol)
   Genes: WQ1_RS09030
   MetaNetX MNXR27709

39. 8-methyl-decanoyl-ACPmalonyl-[acyl-carrier-protein] C-acyltransferase (decarboxylating) (3OAS8M10), EC 2.3.1.41
   8-methyl-decanoyl-ACP + H+ + Malonyl-[acyl-carrier protein] -> 10-methyl-3-oxo-dodecanoyl-ACP + acyl carrier protein + CO2  (cytosol)
   Genes: WQ1_RS15565 and WQ1_RS15585
   MetaNetX MNXR47557

40. 10-methyl-3-oxo-dodecanoyl-ACPNADP+ oxidoreductase (3OAR10M12), EC 1.1.1.100
   10-methyl-3-oxo-dodecanoyl-ACP + H+ + NADPH <-> 10-methyl-3-hydroxy-dodecanoyl-ACP + NADP+  (cytosol)
   Genes: WQ1_RS15570 or WQ1_RS04115
   MetaNetX MNXR27646

41. 10-methyl-3-hydroxy-dodecanoyl-ACP hydro-lyase (3HAD10M12), EC 4.2.1.59
   10-methyl-3-hydroxy-dodecanoyl-ACP -> 10-methyl-trans-dodec-2-enoyl-ACP + H2O  (cytosol)
   MetaNetX MNXR27647

42. 10-methyl-trans-dodec-2-enoyl-ACPNAD+ oxidoreductase (A-specific) (EAR10M12x), EC 1.3.1.9
   10-methyl-trans-dodec-2-enoyl-ACP + H+ + NADH -> 10-methyl-dodecanoyl-ACP + NAD+  (cytosol)
   Genes: WQ1_RS09030
   MetaNetX MNXR27710

43. 10-methyl-dodecanoyl-ACPmalonyl-[acyl-carrier-protein] C-acyltransferase (decarboxylating) (3OAS10M12), EC 2.3.1.41
   10-methyl-dodecanoyl-ACP + H+ + Malonyl-[acyl-carrier protein] -> 12-methyl-3-oxo-tetra-decanoyl-ACP + acyl carrier protein + CO2  (cytosol)
   Genes: WQ1_RS15585 and WQ1_RS15565
   MetaNetX MNXR47558

44. 12-methyl-3-oxo-tetra-decanoyl-ACPNADP+ oxidoreductase (3OAR12M14), EC 1.1.1.100
   12-methyl-3-oxo-tetra-decanoyl-ACP + H+ + NADPH <-> 12-methyl-3-hydroxy-tetra-decanoyl-ACP + NADP+  (cytosol)
   Genes: WQ1_RS04115 or WQ1_RS15570
   MetaNetX MNXR27650

45. 12-methyl-3-hydroxy-tetra-decanoyl-ACP hydro-lyase (3HAD12M14), EC 4.2.1.59
   12-methyl-3-hydroxy-tetra-decanoyl-ACP -> 12-methyl-trans-tetra-dec-2-enoyl-ACP + H2O  (cytosol)
   MetaNetX MNXR27651

46. 12-methyl-trans-tetra-dec-2-enoyl-ACPNAD+ oxidoreductase (A-specific) (EAR12M14x), EC 1.3.1.9
   12-methyl-trans-tetra-dec-2-enoyl-ACP + H+ + NADH -> 12-methyl-tetra-decanoyl-ACP + NAD+  (cytosol)
   Genes: WQ1_RS09030
   MetaNetX MNXR27711

47. 12-methyl-tetra-decanoyl-ACPmalonyl-[acyl-carrier-protein] C-acyltransferase (decarboxylating) (3OAS12M14), EC 2.3.1.41
   12-methyl-tetra-decanoyl-ACP + H+ + Malonyl-[acyl-carrier protein] -> 14-methyl-3-oxo-hexa-decanoyl-ACP + acyl carrier protein + CO2  (cytosol)
   Genes: WQ1_RS15565 and WQ1_RS15585
   MetaNetX MNXR47559

48. 14-methyl-3-oxo-hexa-decanoyl-ACPNADP+ oxidoreductase (3OAR14M16), EC 1.1.1.100
   14-methyl-3-oxo-hexa-decanoyl-ACP + H+ + NADPH <-> 14-methyl-3-hydroxy-hexa-decanoyl-ACP + NADP+  (cytosol)
   Genes: WQ1_RS04115 or WQ1_RS15570
   MetaNetX MNXR27654

49. 14-methyl-3-hydroxy-hexa-decanoyl-ACP hydro-lyase (3HAD14M16), EC 4.2.1.59
   14-methyl-3-hydroxy-hexa-decanoyl-ACP -> 14-methyl-trans-hexa-dec-2-enoyl-ACP + H2O  (cytosol)
   MetaNetX MNXR27655

50. 14-methyl-trans-hexa-dec-2-enoyl-ACPNAD+ oxidoreductase (A-specific) (EAR14M16x), EC 1.3.1.9
   14-methyl-trans-hexa-dec-2-enoyl-ACP + H+ + NADH -> 14-methyl-hexa-decanoyl-ACP + NAD+  (cytosol)
   Genes: WQ1_RS09030
   MetaNetX MNXR27712

51. enoyl-[acyl-carrier-protein] reductase (NADH) (n-C10:0) (EAR100x), EC 1.3.1.9
   H+ + NADH + trans-Dec-2-enoyl-[acyl-carrier protein] -> Decanoyl-ACP (n-C10:0ACP) + NAD+  (cytosol)
   Genes: WQ1_RS09030
   MetaNetX MNXR68768

52. 3-oxoacyl-[acyl-carrier-protein] synthase (n-C12:0) (3OAS120), EC 2.3.1.41
   Decanoyl-ACP (n-C10:0ACP) + H+ + Malonyl-[acyl-carrier protein] -> 3-Oxododecanoyl-[acyl-carrier protein] + acyl carrier protein + CO2  (cytosol)
   Genes: WQ1_RS15585 and WQ1_RS15565
   MetaNetX MNXR81381

53. 3-oxoacyl-[acyl-carrier-protein] reductase (n-C12:0) (3OAR120), EC 1.1.1.100
   3-Oxododecanoyl-[acyl-carrier protein] + H+ + NADPH <-> (R)-3-Hydroxydodecanoyl-[acyl-carrier protein] + NADP+  (cytosol)
   Genes: WQ1_RS15570 or WQ1_RS04115
   MetaNetX MNXR68184

54. 10-methyl-trans-undec-2-enoyl-ACPNAD+ oxidoreductase (A-specific) (EAR10M11x), EC 1.3.1.9
   10-methyl-trans-undec-2-enoyl-ACP + H+ + NADH -> 10-methyl-undecanoyl-ACP + NAD+  (cytosol)
   Genes: WQ1_RS09030
   MetaNetX MNXR27722

55. 10-methyl-undecanoyl-ACPmalonyl-[acyl-carrier-protein] C-acyltransferase (decarboxylating) (3OAS10M11), EC 2.3.1.41
   10-methyl-undecanoyl-ACP + H+ + Malonyl-[acyl-carrier protein] -> 12-methyl-3-oxo-tridecanoyl-ACP + acyl carrier protein + CO2  (cytosol)
   Genes: WQ1_RS15565 and WQ1_RS15585
   MetaNetX MNXR47572

56. 12-methyl-3-oxo-tridecanoyl-ACPNADP+ oxidoreductase (3OAR12M13), EC 1.1.1.100
   12-methyl-3-oxo-tridecanoyl-ACP + H+ + NADPH <-> 12-methyl-3-hydroxy-tridecanoyl-ACP + NADP+  (cytosol)
   Genes: WQ1_RS15570 or WQ1_RS04115
   MetaNetX MNXR27700

57. enoyl-[acyl-carrier-protein] reductase (NADH) (n-C12:0) (EAR120x), EC 1.3.1.9
   H+ + NADH + trans-Dodec-2-enoyl-[acyl-carrier protein] -> Dodecanoyl-ACP (n-C12:0ACP) + NAD+  (cytosol)
   Genes: WQ1_RS09030
   MetaNetX MNXR68770

58. 3-oxoacyl-[acyl-carrier-protein] synthase (n-C14:0) (3OAS140), EC 2.3.1.41
   Dodecanoyl-ACP (n-C12:0ACP) + H+ + Malonyl-[acyl-carrier protein] -> 3-Oxotetradecanoyl-[acyl-carrier protein] + acyl carrier protein + CO2  (cytosol)
   Genes: WQ1_RS15585 and WQ1_RS15565
   MetaNetX MNXR81382

59. 3-oxoacyl-[acyl-carrier-protein] reductase (n-C14:0) (3OAR140), EC 1.1.1.100
   3-Oxotetradecanoyl-[acyl-carrier protein] + H+ + NADPH <-> (R)-3-Hydroxytetradecanoyl-[acyl-carrier protein] + NADP+  (cytosol)
   Genes: WQ1_RS04115 or WQ1_RS15570
   MetaNetX MNXR68185

60. 12-methyl-trans-tridec-2-enoyl-ACPNAD+ oxidoreductase (A-specific) (EAR12M13x), EC 1.3.1.9
   12-methyl-trans-tridec-2-enoyl-ACP + H+ + NADH -> 12-methyl-tridecanoyl-ACP + NAD+  (cytosol)
   Genes: WQ1_RS09030
   MetaNetX MNXR27723

61. 12-methyl-tridecanoyl-ACPmalonyl-[acyl-carrier-protein] C-acyltransferase (decarboxylating) (3OAS12M13), EC 2.3.1.41
   12-methyl-tridecanoyl-ACP + H+ + Malonyl-[acyl-carrier protein] -> 14-methyl-3-oxo-pentadecanoyl-ACP + acyl carrier protein + CO2  (cytosol)
   Genes: WQ1_RS15565 and WQ1_RS15585
   MetaNetX MNXR47573

62. 14-methyl-3-oxo-pentadecanoyl-ACPNADP+ oxidoreductase (3OAR14M15), EC 1.1.1.100
   14-methyl-3-oxo-pentadecanoyl-ACP + H+ + NADPH <-> 14-methyl-3-hydroxy-pentadecanoyl-ACP + NADP+  (cytosol)
   Genes: WQ1_RS15570 or WQ1_RS04115
   MetaNetX MNXR27704

63. enoyl-[acyl-carrier-protein] reductase (NADH) (n-C14:0) (EAR140x), EC 1.3.1.9
   H+ + NADH + trans-Tetradec-2-enoyl-[acyl-carrier protein] -> Myristoyl-ACP (n-C14:0ACP) + NAD+  (cytosol)
   Genes: WQ1_RS09030
   MetaNetX MNXR68773

64. 3-oxoacyl-[acyl-carrier-protein] synthase (n-C16:0) (3OAS160), EC 2.3.1.41
   H+ + Malonyl-[acyl-carrier protein] + Myristoyl-ACP (n-C14:0ACP) -> 3-Oxohexadecanoyl-[acyl-carrier protein] + acyl carrier protein + CO2  (cytosol)
   Genes: WQ1_RS15565 and WQ1_RS15585
   MetaNetX MNXR81383

65. 3-oxoacyl-[acyl-carrier-protein] reductase (n-C16:0) (3OAR160), EC 1.1.1.100
   3-Oxohexadecanoyl-[acyl-carrier protein] + H+ + NADPH <-> R-3-hydroxypalmitoyl-[acyl-carrier protein] + NADP+  (cytosol)
   Genes: WQ1_RS15570 or WQ1_RS04115
   MetaNetX MNXR68186

66. 14-methyl-trans-pentadec-2-enoyl-ACPNAD+ oxidoreductase (A-specific) (EAR14M15x), EC 1.3.1.9
   14-methyl-trans-pentadec-2-enoyl-ACP + H+ + NADH -> 14-methyl-pentadecanoyl-ACP + NAD+  (cytosol)
   Genes: WQ1_RS09030
   MetaNetX MNXR27724

67. enoyl-[acyl-carrier-protein] reductase (NADH) (n-C16:0) (EAR160x), EC 1.3.1.9
   H+ + NADH + trans-Hexadec-2-enoyl-[acyl-carrier protein] -> NAD+ + Palmitoyl-ACP (n-C16:0ACP)  (cytosol)
   Genes: WQ1_RS09030
   MetaNetX MNXR74372

68. 3-oxoacyl-[acyl-carrier-protein] synthase (n-C18:0) (3OAS180), EC 2.3.1.41
   H+ + Malonyl-[acyl-carrier protein] + Palmitoyl-ACP (n-C16:0ACP) -> 3-Oxooctadecanoyl-[acyl-carrier protein] + acyl carrier protein + CO2  (cytosol)
   Genes: WQ1_RS15585 and WQ1_RS15565
   MetaNetX MNXR79893

69. 3-oxoacyl-[acyl-carrier-protein] reductase (n-C18:0) (3OAR180), EC 1.1.1.100
   3-Oxooctadecanoyl-[acyl-carrier protein] + H+ + NADPH <-> (R)-3-Hydroxyoctadecanoyl-[acyl-carrier protein] + NADP+  (cytosol)
   Genes: WQ1_RS15570 or WQ1_RS04115
   MetaNetX MNXR27735

70. enoyl-[acyl-carrier-protein] reductase (NADH) (n-C18:0) (EAR180x), EC 1.3.1.9
   H+ + NADH + trans-octadec-2-enoyl-[acyl-carrier protein] -> NAD+ + Octadecanoyl-ACP (n-C18:0ACP)  (cytosol)
   Genes: WQ1_RS09030
   MetaNetX MNXR27738

71. enoyl-[acyl-carrier-protein] reductase (NADH) (n-C4:0) (EAR40x), EC 1.3.1.9
   But-2-enoyl-[acyl-carrier protein] + H+ + NADH -> Butyryl-ACP (n-C4:0ACP) + NAD+  (cytosol)
   Genes: WQ1_RS09030

72. 3-oxoacyl-[acyl-carrier-protein] synthase (n-C6:0) (3OAS60), EC 2.3.1.41
   Butyryl-ACP (n-C4:0ACP) + H+ + Malonyl-[acyl-carrier protein] -> 3-Oxohexanoyl-[acyl-carrier protein] + acyl carrier protein + CO2  (cytosol)
   Genes: WQ1_RS15585 and WQ1_RS15565
   MetaNetX MNXR81385

73. 3-oxoacyl-[acyl-carrier-protein] reductase (n-C6:0) (3OAR60), EC 1.1.1.100
   3-Oxohexanoyl-[acyl-carrier protein] + H+ + NADPH <-> (R)-3-Hydroxyhexanoyl-[acyl-carrier protein] + NADP+  (cytosol)
   Genes: WQ1_RS04115 or WQ1_RS15570
   MetaNetX MNXR68190

74. 4-methyl-trans-pent-2-enoyl-ACPNAD+ oxidoreductase (A-specific) (EAR4M5x), EC 1.3.1.9
   4-methyl-trans-pent-2-enoyl-ACP + H+ + NADH -> 4-methyl-pentanoyl-ACP + NAD+  (cytosol)
   Genes: WQ1_RS09030
   MetaNetX MNXR27719

75. 4-methyl-pentanoyl-ACPmalonyl-[acyl-carrier-protein] C-acyltransferase (decarboxylating) (3OAS4M5), EC 2.3.1.41
   4-methyl-pentanoyl-ACP + H+ + Malonyl-[acyl-carrier protein] -> 6-methyl-3-oxo-heptanoyl-ACP + acyl carrier protein + CO2  (cytosol)
   Genes: WQ1_RS15565 and WQ1_RS15585
   MetaNetX MNXR47569

76. 6-methyl-3-oxo-heptanoyl-ACPNADP+ oxidoreductase (3OAR6M7), EC 1.1.1.100
   6-methyl-3-oxo-heptanoyl-ACP + H+ + NADPH <-> 6-methyl-3-hydroxy-heptanoyl-ACP + NADP+  (cytosol)
   Genes: WQ1_RS15570 or WQ1_RS04115
   MetaNetX MNXR27688

77. enoyl-[acyl-carrier-protein] reductase (NADH) (n-C6:0) (EAR60x), EC 1.3.1.9
   H+ + NADH + trans-Hex-2-enoyl-[acyl-carrier protein] -> Hexanoyl-ACP (n-C6:0ACP) + NAD+  (cytosol)
   Genes: WQ1_RS09030
   MetaNetX MNXR68780

78. 3-oxoacyl-[acyl-carrier-protein] synthase (n-C8:0) (3OAS80), EC 2.3.1.41
   H+ + Hexanoyl-ACP (n-C6:0ACP) + Malonyl-[acyl-carrier protein] -> 3-Oxooctanoyl-[acyl-carrier protein] + acyl carrier protein + CO2  (cytosol)
   Genes: WQ1_RS15565 and WQ1_RS15585
   MetaNetX MNXR81386

79. 3-oxoacyl-[acyl-carrier-protein] reductase (n-C8:0) (3OAR80), EC 1.1.1.100
   3-Oxooctanoyl-[acyl-carrier protein] + H+ + NADPH <-> (R)-3-Hydroxyoctanoyl-[acyl-carrier protein] + NADP+  (cytosol)
   Genes: WQ1_RS04115 or WQ1_RS15570
   MetaNetX MNXR68191

80. 6-methyl-trans-hept-2-enoyl-ACPNAD+ oxidoreductase (A-specific) (EAR6M7x), EC 1.3.1.9
   6-methyl-trans-hept-2-enoyl-ACP + H+ + NADH -> 6-methyl-heptanoyl-ACP + NAD+  (cytosol)
   Genes: WQ1_RS09030
   MetaNetX MNXR27720

81. 6-methyl-heptanoyl-ACPmalonyl-[acyl-carrier-protein] C-acyltransferase (decarboxylating) (3OAS6M7), EC 2.3.1.41
   6-methyl-heptanoyl-ACP + H+ + Malonyl-[acyl-carrier protein] -> 8-methyl-3-oxo-nonanoyl-ACP + acyl carrier protein + CO2  (cytosol)
   Genes: WQ1_RS15565 and WQ1_RS15585
   MetaNetX MNXR47570

82. 8-methyl-3-oxo-nonanoyl-ACPNADP+ oxidoreductase (3OAR8M9), EC 1.1.1.100
   8-methyl-3-oxo-nonanoyl-ACP + H+ + NADPH <-> 8-methyl-3-hydroxy-nonanoyl-ACP + NADP+  (cytosol)
   Genes: WQ1_RS04115 or WQ1_RS15570
   MetaNetX MNXR27692

83. enoyl-[acyl-carrier-protein] reductase (NADH) (n-C8:0) (EAR80x), EC 1.3.1.9
   H+ + NADH + trans-Oct-2-enoyl-[acyl-carrier protein] -> NAD+ + Octanoyl-ACP (n-C8:0ACP)  (cytosol)
   Genes: WQ1_RS09030
   MetaNetX MNXR68782

84. 3-oxoacyl-[acyl-carrier-protein] synthase (n-C10:0) (3OAS100), EC 2.3.1.41
   H+ + Malonyl-[acyl-carrier protein] + Octanoyl-ACP (n-C8:0ACP) -> 3-Oxodecanoyl-[acyl-carrier protein] + acyl carrier protein + CO2  (cytosol)
   Genes: WQ1_RS15565 and WQ1_RS15585
   MetaNetX MNXR81380

85. 3-oxoacyl-[acyl-carrier-protein] reductase (n-C10:0) (3OAR100), EC 1.1.1.100
   3-Oxodecanoyl-[acyl-carrier protein] + H+ + NADPH <-> (R)-3-Hydroxydecanoyl-[acyl-carrier protein] + NADP+  (cytosol)
   Genes: WQ1_RS04115 or WQ1_RS15570
   MetaNetX MNXR68183

86. 8-methyl-trans-non-2-enoyl-ACPNAD+ oxidoreductase (A-specific) (EAR8M9x), EC 1.3.1.9
   8-methyl-trans-non-2-enoyl-ACP + H+ + NADH -> 8-methyl-nonanoyl-ACP + NAD+  (cytosol)
   Genes: WQ1_RS09030
   MetaNetX MNXR27721

87. 8-methyl-nonanoyl-ACPmalonyl-[acyl-carrier-protein] C-acyltransferase (decarboxylating) (3OAS8M9), EC 2.3.1.41
   8-methyl-nonanoyl-ACP + H+ + Malonyl-[acyl-carrier protein] -> 10-methyl-3-oxo-undecanoyl-ACP + acyl carrier protein + CO2  (cytosol)
   Genes: WQ1_RS15585 and WQ1_RS15565
   MetaNetX MNXR47571

88. 10-methyl-3-oxo-undecanoyl-ACPNADP+ oxidoreductase (3OAR10M11), EC 1.1.1.100
   10-methyl-3-oxo-undecanoyl-ACP + H+ + NADPH <-> 10-methyl-3-hydroxy-undecanoyl-ACP + NADP+  (cytosol)
   Genes: WQ1_RS15570 or WQ1_RS04115
   MetaNetX MNXR27696

89. Fatty-Acid- Coenzyme A Ligase (Tetradecanoate) (FACOAL140i), EC 6.2.1.3
   ATP + CoA + tetradecanoate (n-C14:0) -> AMP + Diphosphate + Tetradecanoyl-CoA (n-C14:0CoA)  (cytosol)
   Genes: WQ1_RS09570

90. C160 Fatty Acid Activation (FACOAL160i), EC 6.2.1.3
   ATP + CoA + Hexadecanoate (n-C16:0) -> AMP + Palmitoyl-CoA (n-C16:0CoA) + Diphosphate  (cytosol)
   Genes: WQ1_RS09570

91. Fatty-Acid- Coenzyme A Ligase (Hexadecenoate) (FACOAL161)
   ATP + CoA + Hexadecenoate (n-C16:1) <-> AMP + Hexadecenoyl-CoA (n-C16:1CoA) + Diphosphate  (cytosol)
   Genes: WQ1_RS09570
   MetaNetX MNXR99156

92. C180 Fatty Acid Activation (FACOAL180i), EC 6.2.1.3
   ATP + CoA + octadecanoate (n-C18:0) -> AMP + Diphosphate + Stearoyl-CoA (n-C18:0CoA)  (cytosol)
   Genes: WQ1_RS09570

93. C181 Fatty Acid Activation (FACOAL181i), EC 6.2.1.3
   ATP + CoA + octadecenoate (n-C18:1) -> AMP + Octadecenoyl-CoA (n-C18:1CoA) + Diphosphate  (cytosol)
   Genes: WQ1_RS09570

94. fatty-acid--CoA ligase (ANTEISO15) (FACOALAI15), EC 6.2.1.3
   ATP + CoA + Fatty acid (Anteiso-C15:0) <-> fa4coa,Anteiso-C15:0 CoA Anteisopentadecanoyl-CoA + AMP + Diphosphate  (cytosol)
   Genes: WQ1_RS09570
   MetaNetX MNXR27602

95. fatty-acid--CoA ligase (ANTEISO17) (FACOALAI17), EC 6.2.1.3
   ATP + CoA + Fatty acid (Anteiso-C17:0) <-> fa12coa,Anteiso-C17:0 CoA Anteisoheptadecanoyl-CoA + AMP + Diphosphate  (cytosol)
   Genes: WQ1_RS09570
   MetaNetX MNXR27605

96. fatty-acid--CoA ligase (ISO14) (FACOALI14), EC 6.2.1.3
   ATP + CoA + Fatty acid (Iso-C14:0) <-> AMP + fa1coa,Iso-C14:0 CoA Isotetradecanoyl-CoA + Diphosphate  (cytosol)
   Genes: WQ1_RS09570
   MetaNetX MNXR27601

97. fatty-acid--CoA ligase (ISO15) (FACOALI15), EC 6.2.1.3
   ATP + CoA + Fatty acid (Iso-C15:0) <-> AMP + fa3coa,Iso-C15:0 CoA Isopentadecanoyl-CoA + Diphosphate  (cytosol)
   Genes: WQ1_RS09570
   MetaNetX MNXR27603

98. fatty-acid--CoA ligase (ISO16) (FACOALI16), EC 6.2.1.3
   ATP + CoA + Fatty acid (iso-C16:0) <-> AMP + fa6coa,Iso-C16:0 CoA Isohexadecanoyl-CoA + Diphosphate  (cytosol)
   Genes: WQ1_RS09570
   MetaNetX MNXR27604

99. fatty-acid--CoA ligase (ISO17) (FACOALI17), EC 6.2.1.3
   ATP + CoA + Fatty acid (Iso-C17:0) <-> AMP + fa11coa, Iso-C17:0 CoA Isoheptadecanoyl-CoA + Diphosphate  (cytosol)
   Genes: WQ1_RS09570
   MetaNetX MNXR27606

100. beta-ketoacyl-ACP synthase (KAS14), EC 2.3.1.41
   Acetyl-ACP + H+ + Malonyl-[acyl-carrier protein] -> acyl carrier protein + Acetoacetyl-ACP + CO2  (cytosol)
   Genes: WQ1_RS15585 and WQ1_RS15565
   MetaNetX MNXR83172

101. 3-oxoacyl-[acyl-carrier-protein] reductase (n-C4:0) (3OAR40), EC 1.1.1.100
   Acetoacetyl-ACP + H+ + NADPH <-> (3R)-3-Hydroxyacyl-[acyl-carrier protein] + NADP+  (cytosol)
   Genes: WQ1_RS15570 or WQ1_RS04115
   MetaNetX MNXR74285